Pathway: Galactose metabolism - Prosthecochloris sp. HL-130-GSB
KEGG pathway prs00052
Organism: Prosthecochloris sp. HL-130-GSB (Prokaryotes > Bacteria > Chlorobiota > Prosthecochloris)
Derived from the reference map by orthology, which does not show that the pathway is active here.
Class: Metabolism > Carbohydrate metabolism

Reactions
* UDP-alpha-D-galactose <=> UDP-glucose. UDP-glucose <=> UDP-alpha-D-galactose (R00291, EC 5.1.3.2). Catalysed by UDP-glucose 4-epimerase: B9H02_11040.
* D-Tagatose 6-phosphate <=> D-Tagatose 1,6-bisphosphate. D-Tagatose 6-phosphate + ATP <=> D-Tagatose 1,6-bisphosphate + ADP (R03236, EC 2.7.1.11). Catalysed by 6-phosphofructokinase 1: B9H02_02545.
* D-Tagatose 6-phosphate <=> D-Tagatose 1,6-bisphosphate. CTP + D-Tagatose 6-phosphate <=> CDP + D-Tagatose 1,6-bisphosphate (R03237, EC 2.7.1.11). Catalysed by 6-phosphofructokinase 1: B9H02_02545.
* D-Tagatose 6-phosphate <=> D-Tagatose 1,6-bisphosphate. UTP + D-Tagatose 6-phosphate <=> UDP + D-Tagatose 1,6-bisphosphate (R03238, EC 2.7.1.11). Catalysed by 6-phosphofructokinase 1: B9H02_02545.
* D-Tagatose 6-phosphate <=> D-Tagatose 1,6-bisphosphate. ITP + D-Tagatose 6-phosphate <=> IDP + D-Tagatose 1,6-bisphosphate (R03239, EC 2.7.1.11). Catalysed by 6-phosphofructokinase 1: B9H02_02545.
* alpha-D-Glucose <=> alpha-D-Glucose 6-phosphate. ATP + alpha-D-Glucose <=> ADP + alpha-D-Glucose 6-phosphate (R01786, EC 2.7.1.2). Catalysed by glucokinase: B9H02_10035.
